tunicamycin biosynthesis in an organism or community that the file does not name
Subsystem of Clostridium_sp_M62 (aitorres2/Analysis-of-Metabolic-Interactions-in-a-Synthetic-Consortium-Including-Butyrogenic-Gut-Microbes), a genome-scale metabolic model of an organism or community that the file does not name. It holds 15 reactions and 1 gene.

1. NAD+ phosphohydrolase (rxn00076_c0), EC 3.6.1.23, 3.6.1.9, 3.6.1.19
   H2O + NAD => 2 H+ + AMP + Nicotinamide ribonucleotide  (cytosol)
   Genes: contig_36_45934_45368

2. FAD nucleotidohydrolase (rxn00121_c0), EC 3.6.1.23, 3.6.1.9, 3.6.1.19
   H2O + FAD => 2 H+ + AMP + FMN  (cytosol)
   Genes: contig_36_45934_45368

3. UDP-glucose glucophosphohydrolase (rxn00212_c0), EC 3.6.1.23, 3.6.1.9, 3.6.1.19
   H2O + UDP-glucose => 2 H+ + UMP + Glucose-1-phosphate  (cytosol)
   Genes: contig_36_45934_45368

4. GTP diphosphohydrolase (diphosphate-forming) (rxn00301_c0), EC 3.6.1.23, 3.6.1.9, 3.6.1.19
   H2O + GTP => PPi + 2 H+ + GMP  (cytosol)
   Genes: contig_36_45934_45368

5. 3'-phosphoadenylyl-sulfate sulfohydrolase (rxn00359_c0), EC 3.6.1.23, 3.6.1.9, 3.6.1.19
   H2O + 3-phosphoadenylylsulfate => 2 H+ + Adenosine 3-5-bisphosphate + Sulfate  (cytosol)
   Genes: contig_36_45934_45368

6. Uridine triphosphate pyrophosphohydrolase (rxn00463_c0), EC 3.6.1.23, 3.6.1.9, 3.6.1.19
   H2O + UTP => PPi + 2 H+ + UMP  (cytosol)
   Genes: contig_36_45934_45368

7. Inosine 5'-triphosphate pyrophosphohydrolase (rxn00514_c0), EC 3.6.1.23, 3.6.1.9, 3.6.1.19
   H2O + ITP => PPi + 2 H+ + IMP  (cytosol)
   Genes: contig_36_45934_45368

8. 2'-Deoxyguanosine 5'-triphosphate diphosphohydrolase (rxn01351_c0), EC 3.6.1.23, 3.6.1.9, 3.6.1.19
   H2O + dGTP => PPi + 2 H+ + dGMP  (cytosol)
   Genes: contig_36_45934_45368

9. dUTP nucleotidohydrolase (rxn01519_c0), EC 3.6.1.23, 3.6.1.9, 3.6.1.19
   H2O + dUTP => PPi + 2 H+ + dUMP  (cytosol)
   Genes: contig_36_45934_45368

10. XTP pyrophosphohydrolase (rxn01962_c0), EC 3.6.1.23, 3.6.1.9, 3.6.1.19
   H2O + XTP => PPi + 2 H+ + XMP  (cytosol)
   Genes: contig_36_45934_45368

11. Deamino-NAD+ nucleotidohydrolase (rxn02154_c0), EC 3.6.1.23, 3.6.1.9, 3.6.1.19
   H2O + Deamido-NAD => 2 H+ + AMP + Nicotinate ribonucleotide  (cytosol)
   Genes: contig_36_45934_45368

12. Dephospho-CoA nucleotidohydrolase (rxn02176_c0), EC 3.6.1.23, 3.6.1.9, 3.6.1.19
   H2O + Dephospho-CoA => 2 H+ + AMP + Phosphopantetheine  (cytosol)
   Genes: contig_36_45934_45368

13. 2'-Deoxyinosine-5'-triphosphate pyrophosphohydrolase (rxn02518_c0), EC 3.6.1.23, 3.6.1.9, 3.6.1.19
   H2O + dITP => PPi + 2 H+ + dIMP  (cytosol)
   Genes: contig_36_45934_45368

14. Dinucleotide nucleotidohydrolase (rxn05763_c0), EC 3.6.1.23, 3.6.1.9, 3.6.1.19
   H2O + Dinucleotide => 2 Mononucleotide  (cytosol)
   Genes: contig_36_45934_45368

15. inosine triphosphate pyrophosphatase (rxn11771_c0), EC 3.6.1.23, 3.6.1.9, 3.6.1.19
   H2O + 6-Thioinosine-5'-triphosphate => PPi + H+ + 6-Thioinosine 5'-monophosphate  (cytosol)
   Genes: contig_36_45934_45368